Alanine, aspartate and glutamate metabolism in Salinibacter ruber DSM 13855
Subsystem of Salinibacter ruber DSM 13855 (ModelSEED/ProjectNotebooks), a genome-scale metabolic model of Salinibacter ruber DSM 13855. It holds 16 reactions and 18 genes.
The model file names no subsystems; reactions are grouped by the subsystem or pathway that their identifiers have in BiGG, VMH, KEGG or MetaCyc, so a group may be only a fragment of its pathway.

1. L-1-Pyrroline-5-carboxylate:NAD+ oxidoreductase (rxn00503), EC 1.5.1.12
   2 H2O + 1-Pyrroline-5-carboxylate + NAD <-> NADH + L-Glutamate + H+  (cytosol)
   Genes: peg_1433

2. L-Glutamine:D-fructose-6-phosphate aminotransferase (hexose (rxn00555), EC 2.6.1.16
   D-fructose-6-phosphate + L-Glutamine <-> D-Glucosamine phosphate + L-Glutamate  (cytosol)
   Genes: peg_1282

3. L-Glutamate 1-carboxy-lyase (rxn00194), EC 4.1.1.15
   L-Glutamate + H+ -> CO2 + GABA  (cytosol)
   Genes: peg_776

4. L-Glutamate:NAD+ oxidoreductase (deaminating) (rxn00182), EC 1.4.1.2, 1.4.1.3, 1.4.1.4
   H2O + L-Glutamate + NAD <-> NADH + 2-Oxoglutarate + NH3 + H+  (cytosol)
   Genes: peg_2136 or peg_466

5. L-Glutamate:NADP+ oxidoreductase (deaminating) (rxn00184), EC 1.4.1.3, 1.4.1.4
   H2O + L-Glutamate + NADP <-> NADPH + 2-Oxoglutarate + NH3 + H+  (cytosol)
   Genes: peg_2136 or peg_466

6. L-Aspartate:2-oxoglutarate aminotransferase (rxn00260), EC 2.6.1.1
   2-Oxoglutarate + L-Aspartate <-> Oxaloacetate + L-Glutamate  (cytosol)
   Genes: peg_1242 or peg_1685 or peg_875

7. L-Glutamate:ammonia ligase (ADP-forming) (rxn00187), EC 6.3.1.2
   NH3 + L-Glutamate + ATP -> ADP + Phosphate + H+ + L-Glutamine  (cytosol)
   Genes: peg_350

8. L-Glutamate:NADP+ oxidoreductase (transaminating) (rxn00085), EC 1.4.1.13
   2 L-Glutamate + NADP <-> NADPH + 2-Oxoglutarate + H+ + L-Glutamine  (cytosol)
   Genes: peg_1090

9. Succinate-semialdehyde:NAD+ oxidoreductase (rxn00508), EC 1.2.1.16, 1.2.1.24
   H2O + 4-Oxobutanoate + NAD <-> NADH + Succinate + 2 H+  (cytosol)
   Genes: peg_1262

10. Succinate-semialdehyde:NADP+ oxidoreductase (rxn00509), EC 1.2.1.16, 1.2.1.79
   H2O + 4-Oxobutanoate + NADP <-> NADPH + Succinate + 2 H+  (cytosol)
   Genes: peg_1262

11. L-Alanine:NAD+ oxidoreductase (deaminating) (rxn00278), EC 1.4.1.1
   H2O + L-Alanine + NAD <-> NADH + NH3 + Pyruvate + H+  (cytosol)
   Genes: peg_840

12. L-Aspartate:ammonia ligase (AMP-forming) (rxn00340), EC 6.3.1.1, 6.3.5.4
   NH3 + ATP + L-Aspartate -> L-Asparagine + AMP + PPi  (cytosol)
   Genes: GAP

13. L-Asparagine amidohydrolase (rxn00342), EC 3.5.1.1, 3.5.1.38
   L-Asparagine + H2O -> NH3 + L-Aspartate  (cytosol)
   Genes: peg_2509 or peg_1616

14. L-Citrulline:L-aspartate ligase (AMP-forming) (rxn01434), EC 6.3.4.5
   Citrulline + ATP + L-Aspartate <-> L-Argininosuccinate + AMP + PPi  (cytosol)
   Genes: peg_2096

15. N-(L-Argininosuccinate) arginie-lyase (rxn00802), EC 4.3.2.1
   L-Argininosuccinate <-> Fumarate + L-Arginine  (cytosol)
   Genes: peg_2103

16. L-Aspartic acid:oxygen oxidoreductase (deaminating) (rxn00262), EC 1.4.3.16, 1.4.3.2
   H2O + O2 + L-Aspartate -> Oxaloacetate + NH3 + H2O2  (cytosol)
   Genes: peg_1809